Reactions with no subsystem in Komagataella phaffii GS115 (part 60 of 115)
Subsystem of modelPP_PH20 (edkerk/pcSecYeastSpecies), a genome-scale metabolic model of Komagataella phaffii GS115. It holds 18090 reactions and 849 genes.

12148. PAS_chr2-1_0778_ERNG_FLIII_NG_Rot2p_complex ER Glycan trimming III
   H2O + PAS_chr2-1_0778_G1M9 -> D-Glucose + PAS_chr2-1_0778_M9  (endoplasmic reticulum)

12149. PAS_chr2-1_0778_ERNG_FLIV_NG_Mns1p_complex ER demanosylation I
   H2O + PAS_chr2-1_0778_M9 -> D-Mannose + PAS_chr2-1_0778_M8  (endoplasmic reticulum)

12150. PAS_chr2-1_0778_M8_s_COPII_normal_ERGL1A_sec_Sec12p_Sar1p_Sec23p_Sec24p_Erv29p_Bet1p_Bos1p_complex Pre budding complex forming for soluble proteins
   H2O + GTP + PAS_chr2-1_0778_M8 -> Phosphate + H+ + GDP + PAS_chr2-1_0778_M8_COP_coated  (endoplasmic reticulum)

12151. PAS_chr2-1_0778_M8_s_COPII_normal_ERGL1A_sec_Sec12p_Sar1p_Shl23p_Lst1p_Erv29p_Bet1p_Bos1p_complex Pre budding complex forming for soluble proteins
   H2O + GTP + PAS_chr2-1_0778_M8 -> Phosphate + H+ + GDP + PAS_chr2-1_0778_M8_COP_coated  (endoplasmic reticulum)

12152. PAS chr2-1 0778 M9 ERAD misfold sec Kar2p complex
   23 ATP + 23 H2O + PAS_chr2-1_0778_M9 -> 23 ADP + 23 Phosphate + 23 H+ + PAS_chr2-1_0778_M9_misf  (endoplasmic reticulum)

12153. PAS chr2-1 0778 M9 ERAD2B
   PAS_chr2-1_0778_M9_misf -> PAS_chr2-1_0778_M9_misf_G1  (endoplasmic reticulum)

12154. PAS_chr2-1_0778_M9_ER demanosylation_s_ERAD3A_sec_Mns1p_complex
   H2O + PAS_chr2-1_0778_M9_misf_G1 -> D-Mannose + PAS_chr2-1_0778_M9_misf_G2  (endoplasmic reticulum)

12155. PAS_chr2-1_0778_M9_ERNG_FL_NG_Htm1p_Pdi1P complex ER demanosylation
   H2O + PAS_chr2-1_0778_M9_misf_G2 -> D-Mannose + PAS_chr2-1_0778_M9_misf_G3  (endoplasmic reticulum)

12156. PAS chr2-1 0778 M9 GPImisfoldII
   PAS_chr2-1_0778_M9_misf_G3 -> PAS_chr2-1_0778_M9_misf_G4  (endoplasmic reticulum)

12157. PAS_chr2-1_0778_M9_Survaliancecplx formation of misfoled protein_Yos9p_Hrd3p_Hrd1p_Usa1p_Der1p
   PAS_chr2-1_0778_M9_misf_G4 -> PAS_chr2-1_0778_M9_misf_G5  (endoplasmic reticulum)

12158. PAS chr2-1 0778 M9 cycle accumulation
   PAS_chr2-1_0778_M9_misf -> PAS_chr2-1_0778_M9_misf2  (endoplasmic reticulum)

12159. PAS chr2-1 0778 M9 cycle accumulation sec acc kar2p complex
   230 ATP + 230 H2O + PAS_chr2-1_0778_M9_misf2 -> 230 ADP + 230 Phosphate + 230 H+ + PAS_chr2-1_0778_M9_misfolding_acc  (endoplasmic reticulum)

12160. PAS_chr2-1_0785 folding into c
   PAS_chr2-1_0785_peptide -> PAS_chr2-1_0785_folding  (cytoplasm)

12161. PAS_chr2-1_0785 Misfolding
   PAS_chr2-1_0785_folding -> PAS_chr2-1_0785_misfolding  (cytoplasm)

12162. PAS_chr2-1_0785 Misfolding
   PAS_chr2-1_0785_misfolding -> PAS_chr2-1_0785_subunit  (cytoplasm)

12163. r_PAS_chr2-1_0785_subunit_degradation
   911 H2O + 911 ATP + PAS_chr2-1_0785_subunit -> 911 H+ + 911 Phosphate + 28 L-Glutamine + 44 L-Glutamate + 911 ADP + 9 L-Methionine + 43 L-Serine + 50 L-Alanine + 38 L-Aspartate + 47 Glycine + 31 L-Asparagine + 25 L-Arginine + 10 L-Tryptophan + 22 L-Phenylalanine + 61 L-Lysine + 29 L-Tyrosine + 45 L-Threonine + 9 L-Cysteine + 66 L-Leucine + 14 L-Histidine + 56 L-Valine + 22 L-Proline + 53 L-Isoleucine  (cytoplasm)

12164. PAS_chr2-1_0787 signal peptide recognition
   PAS_chr2-1_0787_peptide -> PAS_chr2-1_0787_translocate_1  (cytoplasm)

12165. PAS_chr2-1_0787 signal peptide recognition
   PAS_chr2-1_0787_translocate_1 -> PAS_chr2-1_0787_translocate_2  (cytoplasm)

12166. Biding of PAS_chr2-1_0787-SRPC-SRC to the translocator SEC61C SRCPC and SRC dissociation
   2 H2O + 2 GTP + PAS_chr2-1_0787_translocate_2 -> H+ + 2 Phosphate + 2 GDP + PAS_chr2-1_0787_translocate_3  (cytoplasm)

12167. Biding of PAS_chr2-1_0787-SRPC-SRC to the translocator SEC61C alternative SRCPC and SRC dissociation
   2 H2O + 2 GTP + PAS_chr2-1_0787_translocate_2 -> H+ + 2 Phosphate + 2 GDP + PAS_chr2-1_0787_translocate_3  (cytoplasm)

12168. PAS_chr2-1_0787_OG_EROG_Pmt2p_Pmt5p_Pmt1p_Pmt6p_Pmt4p_complex ER O-glycosylation
   Dolichyl phosphate D-mannose + PAS_chr2-1_0787 -> Dolichyl phosphate + PAS_chr2-1_0787_OG_M1  (endoplasmic reticulum)

12169. PAS_chr2-1_0787_OG_M1_ERNG_NG_OSTC_complex ER N-glycosylation
   8 (Glc)3(GlcNAc)2(Man)9(PP-Dol)1 + PAS_chr2-1_0787_OG_M1 -> 8 Dolichyl phosphate + PAS_chr2-1_0787_OG_M1_G3M9  (endoplasmic reticulum)

12170. PAS_chr2-1_0787_OG_M1_ERNG_FLI_NG_Cwh41p_complex ER Glycan trimming I
   8 H2O + PAS_chr2-1_0787_OG_M1_G3M9 -> 8 D-Glucose + PAS_chr2-1_0787_OG_M1_G2M9  (endoplasmic reticulum)

12171. PAS_chr2-1_0787_OG_M1_ERNG_FLII_NG_Rot2p_complex ER Glycan trimming II
   8 H2O + PAS_chr2-1_0787_OG_M1_G2M9 -> 8 D-Glucose + PAS_chr2-1_0787_OG_M1_G1M9  (endoplasmic reticulum)

12172. PAS_chr2-1_0787_OG_M1_ERNG_FLIII_NG_Rot2p_complex ER Glycan trimming III
   8 H2O + PAS_chr2-1_0787_OG_M1_G1M9 -> 8 D-Glucose + PAS_chr2-1_0787_OG_M1_M9  (endoplasmic reticulum)

12173. PAS_chr2-1_0787_OG_M1_ERNG_FLIV_NG_Mns1p_complex ER demanosylation I
   8 H2O + PAS_chr2-1_0787_OG_M1_M9 -> 8 D-Mannose + PAS_chr2-1_0787_OG_M1_M8  (endoplasmic reticulum)

12174. PAS_chr2-1_0787_OG_M1_M8_COPII_TransM_ERGL1B_sec_Sec12p_Sar1p_Sec23p_Sec24p_Bet1p_Bos1p_complex Pre budding complex forming for soluble proteins
   H2O + GTP + PAS_chr2-1_0787_OG_M1_M8 -> Phosphate + H+ + GDP + PAS_chr2-1_0787_OG_M1_M8_COP_coated  (endoplasmic reticulum)

12175. PAS_chr2-1_0787_OG_M1_M8_COPII_TransM_ERGL1B_sec_Sec12p_Sar1p_Shl23p_Lst1p_Bet1p_Bos1p_complex Pre budding complex forming for soluble proteins
   H2O + GTP + PAS_chr2-1_0787_OG_M1_M8 -> Phosphate + H+ + GDP + PAS_chr2-1_0787_OG_M1_M8_COP_coated  (endoplasmic reticulum)

12176. PAS chr2-1 0787 OG M1 M9 ERAD misfold sec Kar2p complex
   16 ATP + 16 H2O + PAS_chr2-1_0787_OG_M1_M9 -> 16 ADP + 16 Phosphate + 16 H+ + PAS_chr2-1_0787_OG_M1_M9_misf  (endoplasmic reticulum)

12177. PAS chr2-1 0787 OG M1 M9 ERAD2B
   PAS_chr2-1_0787_OG_M1_M9_misf -> PAS_chr2-1_0787_OG_M1_M9_misf_G1  (endoplasmic reticulum)

12178. PAS_chr2-1_0787_OG_M1_M9_ER demanosylation_s_ERAD3A_sec_Mns1p_complex
   8 H2O + PAS_chr2-1_0787_OG_M1_M9_misf_G1 -> 8 D-Mannose + PAS_chr2-1_0787_OG_M1_M9_misf_G2  (endoplasmic reticulum)

12179. PAS_chr2-1_0787_OG_M1_M9_ERNG_FL_NG_Htm1p_Pdi1P complex ER demanosylation
   8 H2O + PAS_chr2-1_0787_OG_M1_M9_misf_G2 -> 8 D-Mannose + PAS_chr2-1_0787_OG_M1_M9_misf_G3  (endoplasmic reticulum)

12180. PAS chr2-1 0787 OG M1 M9 GPImisfoldII
   PAS_chr2-1_0787_OG_M1_M9_misf_G3 -> PAS_chr2-1_0787_OG_M1_M9_misf_G4  (endoplasmic reticulum)

12181. PAS_chr2-1_0787_OG_M1_M9_Survaliancecplx formation of misfoled protein_Yos9p_Hrd3p_Hrd1p_Usa1p_Der1p
   PAS_chr2-1_0787_OG_M1_M9_misf_G4 -> PAS_chr2-1_0787_OG_M1_M9_misf_G5  (endoplasmic reticulum)

12182. PAS chr2-1 0787 OG M1 M9 cycle accumulation
   PAS_chr2-1_0787_OG_M1_M9_misf -> PAS_chr2-1_0787_OG_M1_M9_misf2  (endoplasmic reticulum)

12183. PAS chr2-1 0787 OG M1 M9 cycle accumulation sec acc kar2p complex
   160 ATP + 160 H2O + PAS_chr2-1_0787_OG_M1_M9_misf2 -> 160 ADP + 160 Phosphate + 160 H+ + PAS_chr2-1_0787_OG_M1_M9_misfolding_acc  (endoplasmic reticulum)

12184. PAS_chr2-1_0794_Post_translation_PSTA_sec_RAC_complex
   PAS_chr2-1_0794_peptide -> PAS_chr2-1_0794_translocate_1  (cytoplasm)

12185. PAS_chr2-1_0794_Post_translation_PSTA_sec_Ssa1_Ydj1_Snl1_complex
   H2O + ATP + PAS_chr2-1_0794_translocate_1 -> H+ + Phosphate + ADP + PAS_chr2-1_0794_translocate_2  (cytoplasm)

12186. PAS_chr2-1_0794_Post_translation_PSTA_sec_SEC61SEC63C_complex
   PAS_chr2-1_0794_translocate_2 -> PAS_chr2-1_0794_translocate_3  (cytoplasm)

12187. PAS_chr2-1_0807_Post_translation_PSTA_sec_RAC_complex
   PAS_chr2-1_0807_peptide -> PAS_chr2-1_0807_translocate_1  (cytoplasm)

12188. PAS_chr2-1_0807_Post_translation_PSTA_sec_Ssa1_Ydj1_Snl1_complex
   H2O + ATP + PAS_chr2-1_0807_translocate_1 -> H+ + Phosphate + ADP + PAS_chr2-1_0807_translocate_2  (cytoplasm)

12189. PAS_chr2-1_0807_Post_translation_PSTA_sec_SEC61SEC63C_complex
   PAS_chr2-1_0807_translocate_2 -> PAS_chr2-1_0807_translocate_3  (cytoplasm)

12190. PAS_chr2-1_0807_ERNG_NG_OSTC_complex ER N-glycosylation
   2 (Glc)3(GlcNAc)2(Man)9(PP-Dol)1 + PAS_chr2-1_0807 -> 2 Dolichyl phosphate + PAS_chr2-1_0807_G3M9  (endoplasmic reticulum)

12191. PAS_chr2-1_0807_ERNG_FLI_NG_Cwh41p_complex ER Glycan trimming I
   2 H2O + PAS_chr2-1_0807_G3M9 -> 2 D-Glucose + PAS_chr2-1_0807_G2M9  (endoplasmic reticulum)

12192. PAS_chr2-1_0807_ERNG_FLII_NG_Rot2p_complex ER Glycan trimming II
   2 H2O + PAS_chr2-1_0807_G2M9 -> 2 D-Glucose + PAS_chr2-1_0807_G1M9  (endoplasmic reticulum)

12193. PAS_chr2-1_0807_ERNG_FLIII_NG_Rot2p_complex ER Glycan trimming III
   2 H2O + PAS_chr2-1_0807_G1M9 -> 2 D-Glucose + PAS_chr2-1_0807_M9  (endoplasmic reticulum)

12194. PAS_chr2-1_0807_ERNG_FLIV_NG_Mns1p_complex ER demanosylation I
   2 H2O + PAS_chr2-1_0807_M9 -> 2 D-Mannose + PAS_chr2-1_0807_M8  (endoplasmic reticulum)

12195. PAS_chr2-1_0807_M8_COPII_TransM_ERGL1B_sec_Sec12p_Sar1p_Sec23p_Sec24p_Bet1p_Bos1p_complex Pre budding complex forming for soluble proteins
   H2O + GTP + PAS_chr2-1_0807_M8 -> Phosphate + H+ + GDP + PAS_chr2-1_0807_M8_COP_coated  (endoplasmic reticulum)

12196. PAS_chr2-1_0807_M8_COPII_TransM_ERGL1B_sec_Sec12p_Sar1p_Shl23p_Lst1p_Bet1p_Bos1p_complex Pre budding complex forming for soluble proteins
   H2O + GTP + PAS_chr2-1_0807_M8 -> Phosphate + H+ + GDP + PAS_chr2-1_0807_M8_COP_coated  (endoplasmic reticulum)

12197. PAS chr2-1 0807 M9 ERAD misfold sec Kar2p complex
   41 ATP + 41 H2O + PAS_chr2-1_0807_M9 -> 41 ADP + 41 Phosphate + 41 H+ + PAS_chr2-1_0807_M9_misf  (endoplasmic reticulum)

12198. PAS chr2-1 0807 M9 ERAD2B
   PAS_chr2-1_0807_M9_misf -> PAS_chr2-1_0807_M9_misf_G1  (endoplasmic reticulum)

12199. PAS_chr2-1_0807_M9_ER demanosylation_s_ERAD3A_sec_Mns1p_complex
   2 H2O + PAS_chr2-1_0807_M9_misf_G1 -> 2 D-Mannose + PAS_chr2-1_0807_M9_misf_G2  (endoplasmic reticulum)

12200. PAS_chr2-1_0807_M9_ERNG_FL_NG_Htm1p_Pdi1P complex ER demanosylation
   2 H2O + PAS_chr2-1_0807_M9_misf_G2 -> 2 D-Mannose + PAS_chr2-1_0807_M9_misf_G3  (endoplasmic reticulum)

12201. PAS chr2-1 0807 M9 GPImisfoldII
   PAS_chr2-1_0807_M9_misf_G3 -> PAS_chr2-1_0807_M9_misf_G4  (endoplasmic reticulum)

12202. PAS_chr2-1_0807_M9_Survaliancecplx formation of misfoled protein_Yos9p_Hrd3p_Hrd1p_Usa1p_Der1p
   PAS_chr2-1_0807_M9_misf_G4 -> PAS_chr2-1_0807_M9_misf_G5  (endoplasmic reticulum)

12203. PAS chr2-1 0807 M9 cycle accumulation
   PAS_chr2-1_0807_M9_misf -> PAS_chr2-1_0807_M9_misf2  (endoplasmic reticulum)

12204. PAS chr2-1 0807 M9 cycle accumulation sec acc kar2p complex
   410 ATP + 410 H2O + PAS_chr2-1_0807_M9_misf2 -> 410 ADP + 410 Phosphate + 410 H+ + PAS_chr2-1_0807_M9_misfolding_acc  (endoplasmic reticulum)

12205. PAS_chr2-1_0850_Post_translation_PSTA_sec_RAC_complex
   PAS_chr2-1_0850_peptide -> PAS_chr2-1_0850_translocate_1  (cytoplasm)

12206. PAS_chr2-1_0850_Post_translation_PSTA_sec_Ssa1_Ydj1_Snl1_complex
   H2O + ATP + PAS_chr2-1_0850_translocate_1 -> H+ + Phosphate + ADP + PAS_chr2-1_0850_translocate_2  (cytoplasm)

12207. PAS_chr2-1_0850_Post_translation_PSTA_sec_SEC61SEC63C_complex
   PAS_chr2-1_0850_translocate_2 -> PAS_chr2-1_0850_translocate_3  (cytoplasm)

12208. PAS_chr2-1_0870 folding into c
   PAS_chr2-1_0870_peptide -> PAS_chr2-1_0870_folding  (cytoplasm)

12209. PAS_chr2-1_0870 Misfolding
   PAS_chr2-1_0870_folding -> PAS_chr2-1_0870_misfolding  (cytoplasm)

12210. PAS_chr2-1_0870 Misfolding
   PAS_chr2-1_0870_misfolding -> PAS_chr2-1_0870_subunit  (cytoplasm)

12211. r_PAS_chr2-1_0870_subunit_degradation
   843 H2O + 843 ATP + PAS_chr2-1_0870_subunit -> 843 H+ + 843 Phosphate + 28 L-Glutamine + 50 L-Glutamate + 843 ADP + 10 L-Methionine + 59 L-Serine + 20 L-Alanine + 45 L-Aspartate + 29 Glycine + 47 L-Asparagine + 32 L-Arginine + 7 L-Tryptophan + 27 L-Phenylalanine + 48 L-Lysine + 28 L-Tyrosine + 37 L-Threonine + 7 L-Cysteine + 74 L-Leucine + 16 L-Histidine + 28 L-Valine + 23 L-Proline + 35 L-Isoleucine  (cytoplasm)

12212. PAS_chr2-1_0871 folding into c
   PAS_chr2-1_0871_peptide -> PAS_chr2-1_0871_folding  (cytoplasm)

12213. PAS_chr2-1_0871 Misfolding
   PAS_chr2-1_0871_folding -> PAS_chr2-1_0871_misfolding  (cytoplasm)

12214. PAS_chr2-1_0871 Misfolding
   PAS_chr2-1_0871_misfolding -> PAS_chr2-1_0871_subunit  (cytoplasm)

12215. r_PAS_chr2-1_0871_subunit_degradation
   691 H2O + 691 ATP + PAS_chr2-1_0871_subunit -> 691 H+ + 691 Phosphate + 22 L-Glutamine + 35 L-Glutamate + 691 ADP + 10 L-Methionine + 41 L-Serine + 31 L-Alanine + 65 L-Aspartate + 31 Glycine + 28 L-Asparagine + 19 L-Arginine + 5 L-Tryptophan + 12 L-Phenylalanine + 37 L-Lysine + 6 L-Tyrosine + 33 L-Threonine + 4 L-Cysteine + 43 L-Leucine + 11 L-Histidine + 32 L-Valine + 32 L-Proline + 36 L-Isoleucine  (cytoplasm)

12216. PAS_chr2-1_0878_Post_translation_PSTA_sec_RAC_complex
   PAS_chr2-1_0878_peptide -> PAS_chr2-1_0878_translocate_1  (cytoplasm)

12217. PAS_chr2-1_0878_Post_translation_PSTA_sec_Ssa1_Ydj1_Snl1_complex
   H2O + ATP + PAS_chr2-1_0878_translocate_1 -> H+ + Phosphate + ADP + PAS_chr2-1_0878_translocate_2  (cytoplasm)

12218. PAS_chr2-1_0878_Post_translation_PSTA_sec_SEC61SEC63C_complex
   PAS_chr2-1_0878_translocate_2 -> PAS_chr2-1_0878_translocate_3  (cytoplasm)

12219. PAS_chr2-1_0878_ERNG_NG_OSTC_complex ER N-glycosylation
   2 (Glc)3(GlcNAc)2(Man)9(PP-Dol)1 + PAS_chr2-1_0878 -> 2 Dolichyl phosphate + PAS_chr2-1_0878_G3M9  (endoplasmic reticulum)

12220. PAS_chr2-1_0878_ERNG_FLI_NG_Cwh41p_complex ER Glycan trimming I
   2 H2O + PAS_chr2-1_0878_G3M9 -> 2 D-Glucose + PAS_chr2-1_0878_G2M9  (endoplasmic reticulum)

12221. PAS_chr2-1_0878_ERNG_FLII_NG_Rot2p_complex ER Glycan trimming II
   2 H2O + PAS_chr2-1_0878_G2M9 -> 2 D-Glucose + PAS_chr2-1_0878_G1M9  (endoplasmic reticulum)

12222. PAS_chr2-1_0878_ERNG_FLIII_NG_Rot2p_complex ER Glycan trimming III
   2 H2O + PAS_chr2-1_0878_G1M9 -> 2 D-Glucose + PAS_chr2-1_0878_M9  (endoplasmic reticulum)

12223. PAS_chr2-1_0878_ERNG_FLIV_NG_Mns1p_complex ER demanosylation I
   2 H2O + PAS_chr2-1_0878_M9 -> 2 D-Mannose + PAS_chr2-1_0878_M8  (endoplasmic reticulum)

12224. PAS_chr2-1_0878_M8_COPII_TransM_ERGL1B_sec_Sec12p_Sar1p_Sec23p_Sec24p_Bet1p_Bos1p_complex Pre budding complex forming for soluble proteins
   H2O + GTP + PAS_chr2-1_0878_M8 -> Phosphate + H+ + GDP + PAS_chr2-1_0878_M8_COP_coated  (endoplasmic reticulum)

12225. PAS_chr2-1_0878_M8_COPII_TransM_ERGL1B_sec_Sec12p_Sar1p_Shl23p_Lst1p_Bet1p_Bos1p_complex Pre budding complex forming for soluble proteins
   H2O + GTP + PAS_chr2-1_0878_M8 -> Phosphate + H+ + GDP + PAS_chr2-1_0878_M8_COP_coated  (endoplasmic reticulum)

12226. PAS chr2-1 0878 M9 ERAD misfold sec Kar2p complex
   16 ATP + 16 H2O + PAS_chr2-1_0878_M9 -> 16 ADP + 16 Phosphate + 16 H+ + PAS_chr2-1_0878_M9_misf  (endoplasmic reticulum)

12227. PAS chr2-1 0878 M9 ERAD2B
   PAS_chr2-1_0878_M9_misf -> PAS_chr2-1_0878_M9_misf_G1  (endoplasmic reticulum)

12228. PAS_chr2-1_0878_M9_ER demanosylation_s_ERAD3A_sec_Mns1p_complex
   2 H2O + PAS_chr2-1_0878_M9_misf_G1 -> 2 D-Mannose + PAS_chr2-1_0878_M9_misf_G2  (endoplasmic reticulum)

12229. PAS_chr2-1_0878_M9_ERNG_FL_NG_Htm1p_Pdi1P complex ER demanosylation
   2 H2O + PAS_chr2-1_0878_M9_misf_G2 -> 2 D-Mannose + PAS_chr2-1_0878_M9_misf_G3  (endoplasmic reticulum)

12230. PAS chr2-1 0878 M9 GPImisfoldII
   PAS_chr2-1_0878_M9_misf_G3 -> PAS_chr2-1_0878_M9_misf_G4  (endoplasmic reticulum)

12231. PAS chr2-1 0878 M9 sec Ubc6p Ubc7p Hrd1p Hrd3p Der1p complex
   PAS_chr2-1_0878_M9_misf_G4 -> PAS_chr2-1_0878_M9_misf_G5  (endoplasmic reticulum)

12232. PAS chr2-1 0878 M9 ERADM2 sec Ubc6p Ubc7p Doa10p complex
   PAS_chr2-1_0878_M9_misf_G4 -> PAS_chr2-1_0878_M9_misf_G5  (endoplasmic reticulum)

12233. PAS chr2-1 0878 M9 cycle accumulation
   PAS_chr2-1_0878_M9_misf -> PAS_chr2-1_0878_M9_misf2  (endoplasmic reticulum)

12234. PAS chr2-1 0878 M9 cycle accumulation sec acc kar2p complex
   160 ATP + 160 H2O + PAS_chr2-1_0878_M9_misf2 -> 160 ADP + 160 Phosphate + 160 H+ + PAS_chr2-1_0878_M9_misfolding_acc  (endoplasmic reticulum)

12235. PAS_chr2-1_0885 folding into c
   PAS_chr2-1_0885_peptide -> PAS_chr2-1_0885_folding  (cytoplasm)

12236. PAS_chr2-1_0885 Misfolding
   PAS_chr2-1_0885_folding -> PAS_chr2-1_0885_misfolding  (cytoplasm)

12237. PAS_chr2-1_0885 Misfolding
   PAS_chr2-1_0885_misfolding -> PAS_chr2-1_0885_subunit  (cytoplasm)

12238. r_PAS_chr2-1_0885_subunit_degradation
   380 H2O + 380 ATP + PAS_chr2-1_0885_subunit -> 380 H+ + 380 Phosphate + 8 L-Glutamine + 23 L-Glutamate + 380 ADP + 9 L-Methionine + 18 L-Serine + 16 L-Alanine + 19 L-Aspartate + 16 Glycine + 9 L-Asparagine + 7 L-Arginine + 4 L-Tryptophan + 15 L-Phenylalanine + 23 L-Lysine + 12 L-Tyrosine + 14 L-Threonine + 5 L-Cysteine + 29 L-Leucine + 10 L-Histidine + 20 L-Valine + 16 L-Proline + 21 L-Isoleucine  (cytoplasm)

12239. PAS_chr2-2_0009_Post_translation_PSTA_sec_RAC_complex
   PAS_chr2-2_0009_peptide -> PAS_chr2-2_0009_translocate_1  (cytoplasm)

12240. PAS_chr2-2_0009_Post_translation_PSTA_sec_Ssa1_Ydj1_Snl1_complex
   H2O + ATP + PAS_chr2-2_0009_translocate_1 -> H+ + Phosphate + ADP + PAS_chr2-2_0009_translocate_2  (cytoplasm)

12241. PAS_chr2-2_0009_Post_translation_PSTA_sec_SEC61SEC63C_complex
   PAS_chr2-2_0009_translocate_2 -> PAS_chr2-2_0009_translocate_3  (cytoplasm)

12242. PAS_chr2-2_0017_Post_translation_PSTA_sec_RAC_complex
   PAS_chr2-2_0017_peptide -> PAS_chr2-2_0017_translocate_1  (cytoplasm)

12243. PAS_chr2-2_0017_Post_translation_PSTA_sec_Ssa1_Ydj1_Snl1_complex
   H2O + ATP + PAS_chr2-2_0017_translocate_1 -> H+ + Phosphate + ADP + PAS_chr2-2_0017_translocate_2  (cytoplasm)

12244. PAS_chr2-2_0017_Post_translation_PSTA_sec_SEC61SEC63C_complex
   PAS_chr2-2_0017_translocate_2 -> PAS_chr2-2_0017_translocate_3  (cytoplasm)

12245. PAS_chr2-2_0017_ERNG_NG_OSTC_complex ER N-glycosylation
   4 (Glc)3(GlcNAc)2(Man)9(PP-Dol)1 + PAS_chr2-2_0017 -> 4 Dolichyl phosphate + PAS_chr2-2_0017_G3M9  (endoplasmic reticulum)

12246. PAS_chr2-2_0017_ERNG_FLI_NG_Cwh41p_complex ER Glycan trimming I
   4 H2O + PAS_chr2-2_0017_G3M9 -> 4 D-Glucose + PAS_chr2-2_0017_G2M9  (endoplasmic reticulum)

12247. PAS_chr2-2_0017_ERNG_FLII_NG_Rot2p_complex ER Glycan trimming II
   4 H2O + PAS_chr2-2_0017_G2M9 -> 4 D-Glucose + PAS_chr2-2_0017_G1M9  (endoplasmic reticulum)

12248. PAS_chr2-2_0017_ERNG_FLIII_NG_Rot2p_complex ER Glycan trimming III
   4 H2O + PAS_chr2-2_0017_G1M9 -> 4 D-Glucose + PAS_chr2-2_0017_M9  (endoplasmic reticulum)

12249. PAS_chr2-2_0017_ERNG_FLIV_NG_Mns1p_complex ER demanosylation I
   4 H2O + PAS_chr2-2_0017_M9 -> 4 D-Mannose + PAS_chr2-2_0017_M8  (endoplasmic reticulum)

12250. PAS_chr2-2_0017_M8_COPII_TransM_ERGL1B_sec_Sec12p_Sar1p_Sec23p_Sec24p_Bet1p_Bos1p_complex Pre budding complex forming for soluble proteins
   H2O + GTP + PAS_chr2-2_0017_M8 -> Phosphate + H+ + GDP + PAS_chr2-2_0017_M8_COP_coated  (endoplasmic reticulum)

12251. PAS_chr2-2_0017_M8_COPII_TransM_ERGL1B_sec_Sec12p_Sar1p_Shl23p_Lst1p_Bet1p_Bos1p_complex Pre budding complex forming for soluble proteins
   H2O + GTP + PAS_chr2-2_0017_M8 -> Phosphate + H+ + GDP + PAS_chr2-2_0017_M8_COP_coated  (endoplasmic reticulum)

12252. PAS chr2-2 0017 M9 ERAD misfold sec Kar2p complex
   16 ATP + 16 H2O + PAS_chr2-2_0017_M9 -> 16 ADP + 16 Phosphate + 16 H+ + PAS_chr2-2_0017_M9_misf  (endoplasmic reticulum)

12253. PAS chr2-2 0017 M9 ERAD2B
   PAS_chr2-2_0017_M9_misf -> PAS_chr2-2_0017_M9_misf_G1  (endoplasmic reticulum)

12254. PAS_chr2-2_0017_M9_ER demanosylation_s_ERAD3A_sec_Mns1p_complex
   4 H2O + PAS_chr2-2_0017_M9_misf_G1 -> 4 D-Mannose + PAS_chr2-2_0017_M9_misf_G2  (endoplasmic reticulum)

12255. PAS_chr2-2_0017_M9_ERNG_FL_NG_Htm1p_Pdi1P complex ER demanosylation
   4 H2O + PAS_chr2-2_0017_M9_misf_G2 -> 4 D-Mannose + PAS_chr2-2_0017_M9_misf_G3  (endoplasmic reticulum)

12256. PAS chr2-2 0017 M9 GPImisfoldII
   PAS_chr2-2_0017_M9_misf_G3 -> PAS_chr2-2_0017_M9_misf_G4  (endoplasmic reticulum)

12257. PAS_chr2-2_0017_M9_Survaliancecplx formation of misfoled protein_Yos9p_Hrd3p_Hrd1p_Usa1p_Der1p
   PAS_chr2-2_0017_M9_misf_G4 -> PAS_chr2-2_0017_M9_misf_G5  (endoplasmic reticulum)

12258. PAS chr2-2 0017 M9 cycle accumulation
   PAS_chr2-2_0017_M9_misf -> PAS_chr2-2_0017_M9_misf2  (endoplasmic reticulum)

12259. PAS chr2-2 0017 M9 cycle accumulation sec acc kar2p complex
   160 ATP + 160 H2O + PAS_chr2-2_0017_M9_misf2 -> 160 ADP + 160 Phosphate + 160 H+ + PAS_chr2-2_0017_M9_misfolding_acc  (endoplasmic reticulum)

12260. PAS_chr2-2_0021_Post_translation_PSTA_sec_RAC_complex
   PAS_chr2-2_0021_peptide -> PAS_chr2-2_0021_translocate_1  (cytoplasm)

12261. PAS_chr2-2_0021_Post_translation_PSTA_sec_Ssa1_Ydj1_Snl1_complex
   H2O + ATP + PAS_chr2-2_0021_translocate_1 -> H+ + Phosphate + ADP + PAS_chr2-2_0021_translocate_2  (cytoplasm)

12262. PAS_chr2-2_0021_Post_translation_PSTA_sec_SEC61SEC63C_complex
   PAS_chr2-2_0021_translocate_2 -> PAS_chr2-2_0021_translocate_3  (cytoplasm)

12263. PAS_chr2-2_0024 folding into c
   PAS_chr2-2_0024_peptide -> PAS_chr2-2_0024_folding  (cytoplasm)

12264. PAS_chr2-2_0024 Misfolding
   PAS_chr2-2_0024_folding -> PAS_chr2-2_0024_misfolding  (cytoplasm)

12265. PAS_chr2-2_0024 Misfolding
   PAS_chr2-2_0024_misfolding -> PAS_chr2-2_0024_subunit  (cytoplasm)

12266. r_PAS_chr2-2_0024_subunit_degradation
   1526 H2O + 1526 ATP + PAS_chr2-2_0024_subunit -> 1526 H+ + 1526 Phosphate + 39 L-Glutamine + 84 L-Glutamate + 1526 ADP + 33 L-Methionine + 66 L-Serine + 112 L-Alanine + 67 L-Aspartate + 86 Glycine + 47 L-Asparagine + 62 L-Arginine + 8 L-Tryptophan + 42 L-Phenylalanine + 65 L-Lysine + 36 L-Tyrosine + 62 L-Threonine + 11 L-Cysteine + 95 L-Leucine + 27 L-Histidine + 96 L-Valine + 58 L-Proline + 79 L-Isoleucine  (cytoplasm)

12267. PAS_chr2-2_0034 folding into c
   PAS_chr2-2_0034_peptide -> PAS_chr2-2_0034_folding  (cytoplasm)

12268. PAS_chr2-2_0034 Misfolding
   PAS_chr2-2_0034_folding -> PAS_chr2-2_0034_misfolding  (cytoplasm)

12269. PAS_chr2-2_0034 Misfolding
   PAS_chr2-2_0034_misfolding -> PAS_chr2-2_0034_subunit  (cytoplasm)

12270. r_PAS_chr2-2_0034_subunit_degradation
   386 H2O + 386 ATP + PAS_chr2-2_0034_subunit -> 386 H+ + 386 Phosphate + 8 L-Glutamine + 18 L-Glutamate + 386 ADP + 6 L-Methionine + 20 L-Serine + 27 L-Alanine + 18 L-Aspartate + 25 Glycine + 9 L-Asparagine + 11 L-Arginine + 2 L-Tryptophan + 12 L-Phenylalanine + 21 L-Lysine + 10 L-Tyrosine + 18 L-Threonine + 3 L-Cysteine + 37 L-Leucine + 5 L-Histidine + 24 L-Valine + 13 L-Proline + 11 L-Isoleucine  (cytoplasm)

12271. PAS_chr2-2_0035_Post_translation_PSTA_sec_RAC_complex
   PAS_chr2-2_0035_peptide -> PAS_chr2-2_0035_translocate_1  (cytoplasm)

12272. PAS_chr2-2_0035_Post_translation_PSTA_sec_Ssa1_Ydj1_Snl1_complex
   H2O + ATP + PAS_chr2-2_0035_translocate_1 -> H+ + Phosphate + ADP + PAS_chr2-2_0035_translocate_2  (cytoplasm)

12273. PAS_chr2-2_0035_Post_translation_PSTA_sec_SEC61SEC63C_complex
   PAS_chr2-2_0035_translocate_2 -> PAS_chr2-2_0035_translocate_3  (cytoplasm)

12274. PAS_chr2-2_0036_Post_translation_PSTA_sec_RAC_complex
   PAS_chr2-2_0036_peptide -> PAS_chr2-2_0036_translocate_1  (cytoplasm)

12275. PAS_chr2-2_0036_Post_translation_PSTA_sec_Ssa1_Ydj1_Snl1_complex
   H2O + ATP + PAS_chr2-2_0036_translocate_1 -> H+ + Phosphate + ADP + PAS_chr2-2_0036_translocate_2  (cytoplasm)

12276. PAS_chr2-2_0036_Post_translation_PSTA_sec_SEC61SEC63C_complex
   PAS_chr2-2_0036_translocate_2 -> PAS_chr2-2_0036_translocate_3  (cytoplasm)

12277. PAS_chr2-2_0036_ERNG_NG_OSTC_complex ER N-glycosylation
   (Glc)3(GlcNAc)2(Man)9(PP-Dol)1 + PAS_chr2-2_0036 -> Dolichyl phosphate + PAS_chr2-2_0036_G3M9  (endoplasmic reticulum)

12278. PAS_chr2-2_0036_ERNG_FLI_NG_Cwh41p_complex ER Glycan trimming I
   H2O + PAS_chr2-2_0036_G3M9 -> D-Glucose + PAS_chr2-2_0036_G2M9  (endoplasmic reticulum)

12279. PAS_chr2-2_0036_ERNG_FLII_NG_Rot2p_complex ER Glycan trimming II
   H2O + PAS_chr2-2_0036_G2M9 -> D-Glucose + PAS_chr2-2_0036_G1M9  (endoplasmic reticulum)

12280. PAS_chr2-2_0036_ERNG_FLIII_NG_Rot2p_complex ER Glycan trimming III
   H2O + PAS_chr2-2_0036_G1M9 -> D-Glucose + PAS_chr2-2_0036_M9  (endoplasmic reticulum)

12281. PAS_chr2-2_0036_ERNG_FLIV_NG_Mns1p_complex ER demanosylation I
   H2O + PAS_chr2-2_0036_M9 -> D-Mannose + PAS_chr2-2_0036_M8  (endoplasmic reticulum)

12282. PAS_chr2-2_0036_M8_COPII_TransM_ERGL1B_sec_Sec12p_Sar1p_Sec23p_Sec24p_Bet1p_Bos1p_complex Pre budding complex forming for soluble proteins
   H2O + GTP + PAS_chr2-2_0036_M8 -> Phosphate + H+ + GDP + PAS_chr2-2_0036_M8_COP_coated  (endoplasmic reticulum)

12283. PAS_chr2-2_0036_M8_COPII_TransM_ERGL1B_sec_Sec12p_Sar1p_Shl23p_Lst1p_Bet1p_Bos1p_complex Pre budding complex forming for soluble proteins
   H2O + GTP + PAS_chr2-2_0036_M8 -> Phosphate + H+ + GDP + PAS_chr2-2_0036_M8_COP_coated  (endoplasmic reticulum)

12284. PAS chr2-2 0036 M9 ERAD misfold sec Kar2p complex
   15 ATP + 15 H2O + PAS_chr2-2_0036_M9 -> 15 ADP + 15 Phosphate + 15 H+ + PAS_chr2-2_0036_M9_misf  (endoplasmic reticulum)

12285. PAS chr2-2 0036 M9 ERAD2B
   PAS_chr2-2_0036_M9_misf -> PAS_chr2-2_0036_M9_misf_G1  (endoplasmic reticulum)

12286. PAS_chr2-2_0036_M9_ER demanosylation_s_ERAD3A_sec_Mns1p_complex
   H2O + PAS_chr2-2_0036_M9_misf_G1 -> D-Mannose + PAS_chr2-2_0036_M9_misf_G2  (endoplasmic reticulum)

12287. PAS_chr2-2_0036_M9_ERNG_FL_NG_Htm1p_Pdi1P complex ER demanosylation
   H2O + PAS_chr2-2_0036_M9_misf_G2 -> D-Mannose + PAS_chr2-2_0036_M9_misf_G3  (endoplasmic reticulum)

12288. PAS chr2-2 0036 M9 GPImisfoldII
   PAS_chr2-2_0036_M9_misf_G3 -> PAS_chr2-2_0036_M9_misf_G4  (endoplasmic reticulum)

12289. PAS chr2-2 0036 M9 sec Ubc6p Ubc7p Hrd1p Hrd3p Der1p complex
   PAS_chr2-2_0036_M9_misf_G4 -> PAS_chr2-2_0036_M9_misf_G5  (endoplasmic reticulum)

12290. PAS chr2-2 0036 M9 ERADM2 sec Ubc6p Ubc7p Doa10p complex
   PAS_chr2-2_0036_M9_misf_G4 -> PAS_chr2-2_0036_M9_misf_G5  (endoplasmic reticulum)

12291. PAS chr2-2 0036 M9 cycle accumulation
   PAS_chr2-2_0036_M9_misf -> PAS_chr2-2_0036_M9_misf2  (endoplasmic reticulum)

12292. PAS chr2-2 0036 M9 cycle accumulation sec acc kar2p complex
   150 ATP + 150 H2O + PAS_chr2-2_0036_M9_misf2 -> 150 ADP + 150 Phosphate + 150 H+ + PAS_chr2-2_0036_M9_misfolding_acc  (endoplasmic reticulum)

12293. PAS_chr2-2_0039_Post_translation_PSTA_sec_RAC_complex
   PAS_chr2-2_0039_peptide -> PAS_chr2-2_0039_translocate_1  (cytoplasm)

12294. PAS_chr2-2_0039_Post_translation_PSTA_sec_Ssa1_Ydj1_Snl1_complex
   H2O + ATP + PAS_chr2-2_0039_translocate_1 -> H+ + Phosphate + ADP + PAS_chr2-2_0039_translocate_2  (cytoplasm)

12295. PAS_chr2-2_0039_Post_translation_PSTA_sec_SEC61SEC63C_complex
   PAS_chr2-2_0039_translocate_2 -> PAS_chr2-2_0039_translocate_3  (cytoplasm)

12296. PAS_chr2-2_0039_ERNG_NG_OSTC_complex ER N-glycosylation
   (Glc)3(GlcNAc)2(Man)9(PP-Dol)1 + PAS_chr2-2_0039 -> Dolichyl phosphate + PAS_chr2-2_0039_G3M9  (endoplasmic reticulum)

12297. PAS_chr2-2_0039_ERNG_FLI_NG_Cwh41p_complex ER Glycan trimming I
   H2O + PAS_chr2-2_0039_G3M9 -> D-Glucose + PAS_chr2-2_0039_G2M9  (endoplasmic reticulum)

12298. PAS_chr2-2_0039_ERNG_FLII_NG_Rot2p_complex ER Glycan trimming II
   H2O + PAS_chr2-2_0039_G2M9 -> D-Glucose + PAS_chr2-2_0039_G1M9  (endoplasmic reticulum)

12299. PAS_chr2-2_0039_ERNG_FLIII_NG_Rot2p_complex ER Glycan trimming III
   H2O + PAS_chr2-2_0039_G1M9 -> D-Glucose + PAS_chr2-2_0039_M9  (endoplasmic reticulum)

12300. PAS_chr2-2_0039_ERNG_FLIV_NG_Mns1p_complex ER demanosylation I
   H2O + PAS_chr2-2_0039_M9 -> D-Mannose + PAS_chr2-2_0039_M8  (endoplasmic reticulum)

12301. PAS_chr2-2_0039_M8_COPII_TransM_ERGL1B_sec_Sec12p_Sar1p_Sec23p_Sec24p_Bet1p_Bos1p_complex Pre budding complex forming for soluble proteins
   H2O + GTP + PAS_chr2-2_0039_M8 -> Phosphate + H+ + GDP + PAS_chr2-2_0039_M8_COP_coated  (endoplasmic reticulum)

12302. PAS_chr2-2_0039_M8_COPII_TransM_ERGL1B_sec_Sec12p_Sar1p_Shl23p_Lst1p_Bet1p_Bos1p_complex Pre budding complex forming for soluble proteins
   H2O + GTP + PAS_chr2-2_0039_M8 -> Phosphate + H+ + GDP + PAS_chr2-2_0039_M8_COP_coated  (endoplasmic reticulum)

12303. PAS chr2-2 0039 M9 ERAD misfold sec Kar2p complex
   14 ATP + 14 H2O + PAS_chr2-2_0039_M9 -> 14 ADP + 14 Phosphate + 14 H+ + PAS_chr2-2_0039_M9_misf  (endoplasmic reticulum)

12304. PAS chr2-2 0039 M9 ERAD2B
   PAS_chr2-2_0039_M9_misf -> PAS_chr2-2_0039_M9_misf_G1  (endoplasmic reticulum)

12305. PAS_chr2-2_0039_M9_ER demanosylation_s_ERAD3A_sec_Mns1p_complex
   H2O + PAS_chr2-2_0039_M9_misf_G1 -> D-Mannose + PAS_chr2-2_0039_M9_misf_G2  (endoplasmic reticulum)

12306. PAS_chr2-2_0039_M9_ERNG_FL_NG_Htm1p_Pdi1P complex ER demanosylation
   H2O + PAS_chr2-2_0039_M9_misf_G2 -> D-Mannose + PAS_chr2-2_0039_M9_misf_G3  (endoplasmic reticulum)

12307. PAS chr2-2 0039 M9 GPImisfoldII
   PAS_chr2-2_0039_M9_misf_G3 -> PAS_chr2-2_0039_M9_misf_G4  (endoplasmic reticulum)

12308. PAS chr2-2 0039 M9 sec Ubc6p Ubc7p Hrd1p Hrd3p Der1p complex
   PAS_chr2-2_0039_M9_misf_G4 -> PAS_chr2-2_0039_M9_misf_G5  (endoplasmic reticulum)

12309. PAS chr2-2 0039 M9 ERADM2 sec Ubc6p Ubc7p Doa10p complex
   PAS_chr2-2_0039_M9_misf_G4 -> PAS_chr2-2_0039_M9_misf_G5  (endoplasmic reticulum)

12310. PAS chr2-2 0039 M9 cycle accumulation
   PAS_chr2-2_0039_M9_misf -> PAS_chr2-2_0039_M9_misf2  (endoplasmic reticulum)

12311. PAS chr2-2 0039 M9 cycle accumulation sec acc kar2p complex
   140 ATP + 140 H2O + PAS_chr2-2_0039_M9_misf2 -> 140 ADP + 140 Phosphate + 140 H+ + PAS_chr2-2_0039_M9_misfolding_acc  (endoplasmic reticulum)

12312. PAS_chr2-2_0044_Post_translation_PSTA_sec_RAC_complex
   PAS_chr2-2_0044_peptide -> PAS_chr2-2_0044_translocate_1  (cytoplasm)

12313. PAS_chr2-2_0044_Post_translation_PSTA_sec_Ssa1_Ydj1_Snl1_complex
   H2O + ATP + PAS_chr2-2_0044_translocate_1 -> H+ + Phosphate + ADP + PAS_chr2-2_0044_translocate_2  (cytoplasm)

12314. PAS_chr2-2_0044_Post_translation_PSTA_sec_SEC61SEC63C_complex
   PAS_chr2-2_0044_translocate_2 -> PAS_chr2-2_0044_translocate_3  (cytoplasm)

12315. PAS_chr2-2_0048_Post_translation_PSTA_sec_RAC_complex
   PAS_chr2-2_0048_peptide -> PAS_chr2-2_0048_translocate_1  (cytoplasm)

12316. PAS_chr2-2_0048_Post_translation_PSTA_sec_Ssa1_Ydj1_Snl1_complex
   H2O + ATP + PAS_chr2-2_0048_translocate_1 -> H+ + Phosphate + ADP + PAS_chr2-2_0048_translocate_2  (cytoplasm)

12317. PAS_chr2-2_0048_Post_translation_PSTA_sec_SEC61SEC63C_complex
   PAS_chr2-2_0048_translocate_2 -> PAS_chr2-2_0048_translocate_3  (cytoplasm)

12318. PAS_chr2-2_0053 folding into c
   PAS_chr2-2_0053_peptide -> PAS_chr2-2_0053_folding  (cytoplasm)

12319. PAS_chr2-2_0053 Misfolding
   PAS_chr2-2_0053_folding -> PAS_chr2-2_0053_misfolding  (cytoplasm)

12320. PAS_chr2-2_0053 Misfolding
   PAS_chr2-2_0053_misfolding -> PAS_chr2-2_0053_subunit  (cytoplasm)

12321. r_PAS_chr2-2_0053_subunit_degradation
   326 H2O + 326 ATP + PAS_chr2-2_0053_subunit -> 326 H+ + 326 Phosphate + 10 L-Glutamine + 19 L-Glutamate + 326 ADP + 5 L-Methionine + 19 L-Serine + 9 L-Alanine + 21 L-Aspartate + 19 Glycine + 10 L-Asparagine + 12 L-Arginine + 3 L-Tryptophan + 17 L-Phenylalanine + 19 L-Lysine + 9 L-Tyrosine + 16 L-Threonine + 2 L-Cysteine + 23 L-Leucine + 4 L-Histidine + 14 L-Valine + 6 L-Proline + 15 L-Isoleucine  (cytoplasm)

12322. PAS_chr2-2_0059 folding into c
   PAS_chr2-2_0059_peptide -> PAS_chr2-2_0059_folding  (cytoplasm)

12323. PAS_chr2-2_0059 Misfolding
   PAS_chr2-2_0059_folding -> PAS_chr2-2_0059_misfolding  (cytoplasm)

12324. PAS_chr2-2_0059 Misfolding
   PAS_chr2-2_0059_misfolding -> PAS_chr2-2_0059_subunit  (cytoplasm)

12325. r_PAS_chr2-2_0059_subunit_degradation
   197 H2O + 197 ATP + PAS_chr2-2_0059_subunit -> 197 H+ + 197 Phosphate + 3 L-Glutamine + 11 L-Glutamate + 197 ADP + 4 L-Methionine + 11 L-Serine + 11 L-Alanine + 8 L-Aspartate + 12 Glycine + 5 L-Asparagine + 7 L-Arginine + 4 L-Tryptophan + 6 L-Phenylalanine + 11 L-Lysine + 5 L-Tyrosine + 8 L-Threonine + 18 L-Leucine + 2 L-Histidine + 11 L-Valine + 8 L-Proline + 8 L-Isoleucine  (cytoplasm)

12326. PAS_chr2-2_0060 folding into c
   PAS_chr2-2_0060_peptide -> PAS_chr2-2_0060_folding  (cytoplasm)

12327. PAS_chr2-2_0060 Misfolding
   PAS_chr2-2_0060_folding -> PAS_chr2-2_0060_misfolding  (cytoplasm)

12328. PAS_chr2-2_0060 Misfolding
   PAS_chr2-2_0060_misfolding -> PAS_chr2-2_0060_subunit  (cytoplasm)

12329. r_PAS_chr2-2_0060_subunit_degradation
   1003 H2O + 1003 ATP + PAS_chr2-2_0060_subunit -> 1003 H+ + 1003 Phosphate + 27 L-Glutamine + 67 L-Glutamate + 1003 ADP + 14 L-Methionine + 67 L-Serine + 38 L-Alanine + 52 L-Aspartate + 40 Glycine + 39 L-Asparagine + 53 L-Arginine + 6 L-Tryptophan + 32 L-Phenylalanine + 52 L-Lysine + 26 L-Tyrosine + 44 L-Threonine + 4 L-Cysteine + 67 L-Leucine + 15 L-Histidine + 49 L-Valine + 41 L-Proline + 40 L-Isoleucine  (cytoplasm)

12330. PAS_chr2-2_0063_Post_translation_PSTA_sec_RAC_complex
   PAS_chr2-2_0063_peptide -> PAS_chr2-2_0063_translocate_1  (cytoplasm)

12331. PAS_chr2-2_0063_Post_translation_PSTA_sec_Ssa1_Ydj1_Snl1_complex
   H2O + ATP + PAS_chr2-2_0063_translocate_1 -> H+ + Phosphate + ADP + PAS_chr2-2_0063_translocate_2  (cytoplasm)

12332. PAS_chr2-2_0063_Post_translation_PSTA_sec_SEC61SEC63C_complex
   PAS_chr2-2_0063_translocate_2 -> PAS_chr2-2_0063_translocate_3  (cytoplasm)

12333. PAS_chr2-2_0065_Post_translation_PSTA_sec_RAC_complex
   PAS_chr2-2_0065_peptide -> PAS_chr2-2_0065_translocate_1  (cytoplasm)

12334. PAS_chr2-2_0065_Post_translation_PSTA_sec_Ssa1_Ydj1_Snl1_complex
   H2O + ATP + PAS_chr2-2_0065_translocate_1 -> H+ + Phosphate + ADP + PAS_chr2-2_0065_translocate_2  (cytoplasm)

12335. PAS_chr2-2_0065_Post_translation_PSTA_sec_SEC61SEC63C_complex
   PAS_chr2-2_0065_translocate_2 -> PAS_chr2-2_0065_translocate_3  (cytoplasm)

12336. PAS_chr2-2_0070 folding into c
   PAS_chr2-2_0070_peptide -> PAS_chr2-2_0070_folding  (cytoplasm)

12337. PAS_chr2-2_0070 Misfolding
   PAS_chr2-2_0070_folding -> PAS_chr2-2_0070_misfolding  (cytoplasm)

12338. PAS_chr2-2_0070 Misfolding
   PAS_chr2-2_0070_misfolding -> PAS_chr2-2_0070_subunit  (cytoplasm)

12339. r_PAS_chr2-2_0070_subunit_degradation
   386 H2O + 386 ATP + PAS_chr2-2_0070_subunit -> 386 H+ + 386 Phosphate + 10 L-Glutamine + 14 L-Glutamate + 386 ADP + 9 L-Methionine + 19 L-Serine + 38 L-Alanine + 18 L-Aspartate + 25 Glycine + 8 L-Asparagine + 24 L-Arginine + 4 L-Tryptophan + 8 L-Phenylalanine + 8 L-Lysine + 5 L-Tyrosine + 10 L-Threonine + 10 L-Cysteine + 34 L-Leucine + 8 L-Histidine + 19 L-Valine + 15 L-Proline + 12 L-Isoleucine  (cytoplasm)

12340. PAS_chr2-2_0075 folding into c
   PAS_chr2-2_0075_peptide -> PAS_chr2-2_0075_folding  (cytoplasm)

12341. PAS_chr2-2_0075 Misfolding
   PAS_chr2-2_0075_folding -> PAS_chr2-2_0075_misfolding  (cytoplasm)

12342. PAS_chr2-2_0075 Misfolding
   PAS_chr2-2_0075_misfolding -> PAS_chr2-2_0075_subunit  (cytoplasm)

12343. r_PAS_chr2-2_0075_subunit_degradation
   925 H2O + 925 ATP + PAS_chr2-2_0075_subunit -> 925 H+ + 925 Phosphate + 27 L-Glutamine + 55 L-Glutamate + 925 ADP + 12 L-Methionine + 60 L-Serine + 25 L-Alanine + 42 L-Aspartate + 38 Glycine + 41 L-Asparagine + 24 L-Arginine + 9 L-Tryptophan + 39 L-Phenylalanine + 45 L-Lysine + 30 L-Tyrosine + 36 L-Threonine + 15 L-Cysteine + 66 L-Leucine + 19 L-Histidine + 46 L-Valine + 32 L-Proline + 52 L-Isoleucine  (cytoplasm)

12344. PAS_chr2-2_0076 signal peptide recognition
   PAS_chr2-2_0076_peptide -> PAS_chr2-2_0076_translocate_1  (cytoplasm)

12345. PAS_chr2-2_0076 signal peptide recognition
   PAS_chr2-2_0076_translocate_1 -> PAS_chr2-2_0076_translocate_2  (cytoplasm)

12346. Biding of PAS_chr2-2_0076-SRPC-SRC to the translocator SEC61C SRCPC and SRC dissociation
   2 H2O + 2 GTP + PAS_chr2-2_0076_translocate_2 -> H+ + 2 Phosphate + 2 GDP + PAS_chr2-2_0076_translocate_3  (cytoplasm)

12347. Biding of PAS_chr2-2_0076-SRPC-SRC to the translocator SEC61C alternative SRCPC and SRC dissociation
   2 H2O + 2 GTP + PAS_chr2-2_0076_translocate_2 -> H+ + 2 Phosphate + 2 GDP + PAS_chr2-2_0076_translocate_3  (cytoplasm)

12348. PAS_chr2-2_0076_ERNG_NG_OSTC_complex ER N-glycosylation
   3 (Glc)3(GlcNAc)2(Man)9(PP-Dol)1 + PAS_chr2-2_0076 -> 3 Dolichyl phosphate + PAS_chr2-2_0076_G3M9  (endoplasmic reticulum)

12349. PAS_chr2-2_0076_ERNG_FLI_NG_Cwh41p_complex ER Glycan trimming I
   3 H2O + PAS_chr2-2_0076_G3M9 -> 3 D-Glucose + PAS_chr2-2_0076_G2M9  (endoplasmic reticulum)

12350. PAS_chr2-2_0076_ERNG_FLII_NG_Rot2p_complex ER Glycan trimming II
   3 H2O + PAS_chr2-2_0076_G2M9 -> 3 D-Glucose + PAS_chr2-2_0076_G1M9  (endoplasmic reticulum)

12351. PAS_chr2-2_0076_ERNG_FLIII_NG_Rot2p_complex ER Glycan trimming III
   3 H2O + PAS_chr2-2_0076_G1M9 -> 3 D-Glucose + PAS_chr2-2_0076_M9  (endoplasmic reticulum)

12352. PAS_chr2-2_0076_ERNG_FLIV_NG_Mns1p_complex ER demanosylation I
   3 H2O + PAS_chr2-2_0076_M9 -> 3 D-Mannose + PAS_chr2-2_0076_M8  (endoplasmic reticulum)

12353. PAS_chr2-2_0076_M8_COPII_TransM_ERGL1B_sec_Sec12p_Sar1p_Sec23p_Sec24p_Bet1p_Bos1p_complex Pre budding complex forming for soluble proteins
   H2O + GTP + PAS_chr2-2_0076_M8 -> Phosphate + H+ + GDP + PAS_chr2-2_0076_M8_COP_coated  (endoplasmic reticulum)

12354. PAS_chr2-2_0076_M8_COPII_TransM_ERGL1B_sec_Sec12p_Sar1p_Shl23p_Lst1p_Bet1p_Bos1p_complex Pre budding complex forming for soluble proteins
   H2O + GTP + PAS_chr2-2_0076_M8 -> Phosphate + H+ + GDP + PAS_chr2-2_0076_M8_COP_coated  (endoplasmic reticulum)

12355. PAS chr2-2 0076 M9 ERAD misfold sec Kar2p complex
   24 ATP + 24 H2O + PAS_chr2-2_0076_M9 -> 24 ADP + 24 Phosphate + 24 H+ + PAS_chr2-2_0076_M9_misf  (endoplasmic reticulum)

12356. PAS chr2-2 0076 M9 ERAD2B
   PAS_chr2-2_0076_M9_misf -> PAS_chr2-2_0076_M9_misf_G1  (endoplasmic reticulum)

12357. PAS_chr2-2_0076_M9_ER demanosylation_s_ERAD3A_sec_Mns1p_complex
   3 H2O + PAS_chr2-2_0076_M9_misf_G1 -> 3 D-Mannose + PAS_chr2-2_0076_M9_misf_G2  (endoplasmic reticulum)

12358. PAS_chr2-2_0076_M9_ERNG_FL_NG_Htm1p_Pdi1P complex ER demanosylation
   3 H2O + PAS_chr2-2_0076_M9_misf_G2 -> 3 D-Mannose + PAS_chr2-2_0076_M9_misf_G3  (endoplasmic reticulum)

12359. PAS chr2-2 0076 M9 GPImisfoldII
   PAS_chr2-2_0076_M9_misf_G3 -> PAS_chr2-2_0076_M9_misf_G4  (endoplasmic reticulum)

12360. PAS chr2-2 0076 M9 sec Ubc6p Ubc7p Hrd1p Hrd3p Der1p complex
   PAS_chr2-2_0076_M9_misf_G4 -> PAS_chr2-2_0076_M9_misf_G5  (endoplasmic reticulum)